One subsystem of 1305849.3 (emmamglass/Bacterial_Pathogens_GENRE_Database), a genome-scale metabolic model of Enterococcus faecium Aus0085: 3 reactions and 5 genes.
The model file names no subsystems; reactions are grouped by the subsystem or pathway that their identifiers have in BiGG, VMH, KEGG or MetaCyc, so a group may be only a fragment of its pathway.
The model names genes by KEGG entries, such as now:GBF35_11770. These are probably homologs, not this organism's own genes.

- H2O + (R)-Prunasin <=> Mandelonitrile + ALPHA-D-GLUCOSE in the cytosol. (R)-Prunasin beta-D-glucohydrolase (EC 3.2.1.118), encoded by now:GBF35_11770 or noa:BKM31_32915 or efau:EFAU085_02770 or eft:M395_03035.
- (R)-Prunasin + ALPHA-D-GLUCOSE <=> (R)-Amygdalin + H2O in the cytosol. amygdalin beta-glucosidase (EC 3.2.1.117), encoded by now:GBF35_11770 or noa:BKM31_32915 or efau:EFAU085_02770 or eft:M395_03035.
- L-3-Cyanoalanine + L-Glutamate <=> gamma-Glutamyl-beta-cyanoalanine + H2O in the cytosol. (5-Glutamyl)-peptide:amino-acid 5-glutamyltransferase (EC 2.3.2.2), encoded by hpaz:K756_11830.

Subsystem: Cyanoamino acid metabolism